One subsystem of The Consensus Genome-Scale Metabolic Model of Yeast (SystemsBioinformatics/pub-data), a genome-scale metabolic model of Saccharomyces cerevisiae S288C: 23 reactions and 18 genes.

reaction | equation | compartment | EC | gene rule | PMID
2-aceto-2-hydroxybutanoate synthase | 2-oxobutanoate + H+ + pyruvate => (S)-2-acetyl-2-hydroxybutanoate + CO2 | mitochondrion | 2.2.1.6 | (ILV6 [YCL009C] and ILV2 [YMR108W]) or ILV2 [YMR108W] | -
ketol-acid reductoisomerase (2-aceto-2-hydroxybutanoate) | (S)-2-acetyl-2-hydroxybutanoate + H+ + NADPH => (2R,3R)-2,3-dihydroxy-3-methylpentanoate + NADP(+) | mitochondrion | 1.1.1.86 | ILV5 [YLR355C] | -
dihydroxy-acid dehydratase (2,3-dihydroxy-3-methylpentanoate) | (2R,3R)-2,3-dihydroxy-3-methylpentanoate => (S)-3-methyl-2-oxopentanoate + H2O | mitochondrion | 4.2.1.9 | ILV3 [YJR016C] | -
isoleucine transaminase | 2-oxoglutarate + L-isoleucine <=> (S)-3-methyl-2-oxopentanoate + L-glutamate | mitochondrion | 2.6.1.42 | BAT1 [YHR208W] | -
leucine transaminase | 2-oxoglutarate + L-leucine <=> 4-methyl-2-oxopentanoate + L-glutamate | mitochondrion | 2.6.1.42 | BAT1 [YHR208W] | -
valine transaminase, mitochondiral | 2-oxoglutarate + L-valine <=> 3-methyl-2-oxobutanoate + L-glutamate | mitochondrion | 2.6.1.42 | BAT1 [YHR208W] | -
3-methyl-2-oxobutanoate hydroxymethyltransferase | 3-methyl-2-oxobutanoate + 5,10-methylenetetrahydrofolate + H2O => 2-dehydropantoate + THF | mitochondrion | 2.1.2.11 | ECM31 [YBR176W] | -
2-dehydropantoate 2-reductase | 2-dehydropantoate + H+ + NADPH => (R)-pantoate + NADP(+) | cytoplasm | 1.1.1.169 | PAN5 [YHR063C] | -
pantothenate synthase | (R)-pantoate + ATP + beta-alanine => (R)-pantothenate + AMP + diphosphate + H+ | cytoplasm | 6.3.2.1 | PAN6 [YIL145C] | -
pantothenate kinase | (R)-pantothenate + ATP => (R)-4'-phosphopantothenic acid + ADP + H+ | cytoplasm | 2.7.1.33 | CAB1 [YDR531W] | -
phosphopantothenate-cysteine ligase | (R)-4'-phosphopantothenic acid + CTP + L-cysteine => CMP + diphosphate + H+ + N-[(R)-4-phosphonopantothenoyl]-L-cysteine | cytoplasm | 6.3.2.5 | CAB2 [YIL083C] | -
phosphopantothenoylcysteine decarboxylase | H+ + N-[(R)-4-phosphonopantothenoyl]-L-cysteine => CO2 + pantetheine 4'-phosphate | cytoplasm | 4.1.1.36 | (CAB3 [YKL088W] and SIS2 [YKR072C] and VHS3 [YOR054C]) or (CAB3 [YKL088W] and SIS2 [YKR072C]) or (CAB3 [YKL088W] and VHS3 [YOR054C]) or CAB3 [YKL088W] | -
pantetheine-phosphate adenylyltransferase | ATP + H+ + pantetheine 4'-phosphate => 3'-dephospho-CoA + diphosphate | cytoplasm | 2.7.7.3 | CAB4 [YGR277C] | -
2-oxo-4-methyl-3-carboxypentanoate decarboxylation | (2S)-2-isopropyl-3-oxosuccinate + H+ => 4-methyl-2-oxopentanoate + CO2 | cytoplasm | 2.6.1.42 | BAT2 [YJR148W] | -
leucine transaminase | 2-oxoglutarate + L-leucine <=> 4-methyl-2-oxopentanoate + L-glutamate | cytoplasm | 2.6.1.42 | BAT2 [YJR148W] | -
isoleucine transaminase | 2-oxoglutarate + L-isoleucine <=> (S)-3-methyl-2-oxopentanoate + L-glutamate | cytoplasm | 2.6.1.42 | BAT2 [YJR148W] | -
valine transaminase | 2-oxoglutarate + L-valine <=> 3-methyl-2-oxobutanoate + L-glutamate | cytoplasm | 2.6.1.42 | BAT2 [YJR148W] | -
2-oxo-4-methyl-3-carboxypentanoate decarboxylation | (2S)-2-isopropyl-3-oxosuccinate + H+ => 4-methyl-2-oxopentanoate + CO2 | mitochondrion | 2.6.1.42 | BAT1 [YHR208W] | -
acetolactate synthase | H+ + 2 pyruvate => 2-acetyllactic acid + CO2 | mitochondrion | 2.2.1.6 | (ILV6 [YCL009C] and ILV2 [YMR108W]) or ILV2 [YMR108W] | -
acetohydroxy acid isomeroreductase | 2-acetyllactic acid + H+ + NADPH => (R)-2,3-dihydroxy-3-methylbutanoate + NADP(+) | mitochondrion | 1.1.1.86 | ILV5 [YLR355C] | -
dihydroxy-acid dehydratase (2,3-dihydroxy-3-methylbutanoate) | (R)-2,3-dihydroxy-3-methylbutanoate => 3-methyl-2-oxobutanoate + H2O | mitochondrion | 4.2.1.9 | ILV3 [YJR016C] | -
dephospho-CoA kinase | 3'-dephospho-CoA + ATP => ADP + CoA + H+ | mitochondrion | 2.7.1.24 | CAB5 [YDR196C] | -
L-aminoadipate-semialdehyde dehydrogenase (NADPH) | ATP + H+ + L-2-aminoadipate + NADPH => AMP + diphosphate + L-allysine + NADP(+) | cytoplasm | 1.2.1.31, 1.2.1.95, 2.7.8.7 | LYS2 [YBR115C] and LYS5 [YGL154C] | -

Genes: ILV6, ILV2, PAN5, BAT2, BAT1, ECM31, ILV5, CAB5, ILV3, LYS2, LYS5, CAB4, CAB1, PAN6, CAB2, CAB3, SIS2, VHS3

Subsystem: Pantothenate and CoA biosynthesis